B. fragilis ATCC 25285 (complicatedZ/CGP): Fructose and mannose metabolism
Organism: an organism or community that the file does not name
10 reactions and 10 genes.
The model file names no subsystems; reactions are grouped by the subsystem or pathway that their identifiers have in BiGG, VMH, KEGG or MetaCyc, so a group may be only a fragment of its pathway.

1. GDP-L-fucose:NADP+ 4-oxidoreductase (3,5-epimerizing), EC 1.1.1.271
   NADP + GDP-L-fucose ⇌ NADPH + H+ + GDP-4-dehydro-D-rhamnose  (cytosol)
   Genes: IDFEBDIA_01818

2. L-fucose aldose-ketose-isomerase, EC 5.3.1.25, 5.3.1.3
   L-Fucose ⇌ L-Fuculose  (cytosol)
   Genes: IDFEBDIA_00203

3. ATP:L-fuculose 1-phosphotransferase, EC 2.7.1.51
   ATP + L-Fuculose → ADP + H+ + L-Fuculose1-phosphate  (cytosol)
   Genes: IDFEBDIA_00206

4. L-Fuculose-1-phosphate lactaldehyde-lyase, EC 4.1.2.17
   L-Fuculose1-phosphate ⇌ Glycerone-phosphate + L-Lactaldehyde  (cytosol)
   Genes: IDFEBDIA_00205

5. D-Fructose 1-phosphate D-glyceraldehyde-3-phosphate-lyase, EC 4.1.2.13
   D-fructose-1-phosphate ⇌ Glycerone-phosphate + D-Glyceraldehyde  (cytosol)
   Genes: IDFEBDIA_03126

6. ATP:D-mannose 6-phosphotransferase, EC 2.7.1.1, 2.7.1.7
   ATP + D-Mannose → ADP + H+ + D-mannose-6-phosphate  (cytosol)
   Genes: IDFEBDIA_02521

7. D-Mannose 6-phosphate 1,6-phosphomutase, EC 5.4.2.8
   D-mannose-6-phosphate ⇌ D-Mannose1-phosphate  (cytosol)
   Genes: IDFEBDIA_03677

8. GTP:alpha-D-mannose-1-phosphate guanylyltransferase, EC 2.7.7.13
   GTP + D-Mannose1-phosphate → PPi + GDP-mannose  (cytosol)
   Genes: IDFEBDIA_02804 or IDFEBDIA_04178

9. GDP-mannose 4,6-hydro-lyase (GDP-4-dehydro-6-deoxy-D-mannose-forming), EC 4.2.1.47
   GDP-mannose → H2O + GDP-4-dehydro-D-rhamnose  (cytosol)
   Genes: IDFEBDIA_01819

10. GDP:D-mannose-1-phosphate guanylyltransferase, EC 2.7.7.22
   GDP + D-Mannose1-phosphate → Phosphate + GDP-mannose  (cytosol)
   Genes: IDFEBDIA_02804 or IDFEBDIA_04178

Genes: IDFEBDIA_01819, IDFEBDIA_00206, IDFEBDIA_00205, IDFEBDIA_01818, IDFEBDIA_00203, IDFEBDIA_02804, IDFEBDIA_04178, IDFEBDIA_02521, IDFEBDIA_03126, IDFEBDIA_03677